One subsystem of filtered-Reactions.tbl (DriesClose/Validation-PaRMMoSaHN), a genome-scale metabolic model of an organism or community that the file does not name: 4 reactions and 4 genes.

reaction | equation | compartment | EC | gene rule | PMID
Ethanol:NADP+ oxidoreductase | NADP + Ethanol ⇌ H+ + NADPH + Acetaldehyde | cytosol | 1.1.1.2 | EGBHEG_00935 or EGBHEG_03285 | -
Glycerol:NADP+ oxidoreductase | NADP + Glycerol ⇌ H+ + NADPH + D-Glyceraldehyde | cytosol | 1.1.1.21, 1.1.1.139 | EGBHEG_00935 or EGBHEG_01455 or EGBHEG_03285 or EGBHEG_11475 | -
indole-3-ethanol:NADP+ oxidoreductase | NADP + Tryptophol ⇌ H+ + NADPH + Indoleacetaldehyde | cytosol | 1.1.1.2 | EGBHEG_00935 or EGBHEG_03285 | -
6-Hydroxyhexanoate:NADP+ oxidoreductase | NADP + 6-Hydroxyhexanoate ⇌ H+ + NADPH + 6-Oxohexanoate | cytosol | 1.1.1.2 | EGBHEG_00935 or EGBHEG_03285 | -

Subsystem: erythritol biosynthesis II